# Secondary Metabolites: Ubiquinol Biosynthesis (SMP0454143)

Organism: Pseudomonas putida W619
Category: Metabolite Pathway / Metabolic
Propagated by homology from SMP0000997

## Summary
The biosynthesis of ubiquinol starts the interaction of 4-hydroxybenzoic acid interacting with an octaprenyl diphosphate. The former compound comes from the chorismate interacting with a chorismate lyase resulting in the release of a pyruvic acid and a 4-hydroxybenzoic acid. On the other hand, the latter compound, octaprenyl diphosphate is the result of a farnesyl pyrophosphate interacting with an isopentenyl pyrophosphate through an octaprenyl diphosphate synthase resulting in the release of a pyrophosphate and an octaprenyl diphosphate. The 4-hydroxybenzoic acid interacts with octaprenyl diphosphate through a 4-hydroxybenzoate octaprenyltransferase resulting in the release of a pyrophosphate and a 3-octaprenyl-4-hydroxybenzoate. The latter compound then interacts with a hydrogen ion through a 3-octaprenyl-4-hydroxybenzoate carboxy-lyase resulting in the release of a carbon dioxide and a 2-octaprenylphenol. The latter compound interacts with an oxygen molecule and a hydrogen ion through a NADPH driven 2-octaprenylphenol hydroxylase resulting in a NADP, a water molecule and a 2-octaprenyl-6-hydroxyphenol. The 2-octaprenyl-6-hydroxyphenol interacts with an S-adenosylmethionine through a bifunctional 3-demethylubiquinone-8 3-O-methyltransferase and 2-octaprenyl-6-hydroxyphenol methylase resulting in the release of a hydrogen ion, an s-adenosylhomocysteine and a 2-methoxy-6-(all-trans-octaprenyl)phenol. The latter compound then interacts with an oxygen molecule and a hydrogen ion through a NADPH driven 2-octaprenyl-6-methoxyphenol hydroxylase resulting in a NADP, a water molecule and a 2-methoxy-6-all trans-octaprenyl-2-methoxy-1,4-benzoquinol. The latter compound interacts with a S-adenosylmethionine through a bifunctional 2-octaprenyl-6-methoxy-1,4-benzoquinone methylase and S-adenosylmethionine:2-DMK methyltransferase resulting in a s-adenosylhomocysteine, a hydrogen ion and a 6-methoxy-3-methyl-2-all-trans-octaprenyl-1,4-benzoquinol. The 6-methoxy-3-methyl-2-all-trans-octaprenyl-1,4-benzoquinol. interacts with a reduced acceptor, an oxygen molecule through a 2-octaprenyl-3-methyl-6-methoxy-1,4-benzoquinone hydroxylase resulting in the release of a water molecule, an oxidized electron acceptor and a 3-demethylubiquinol-8. The latter compound then interacts with a S-adenosylmethionine through a bifunctional 3-demethylubiquinone-8 3-O-methyltransferase and 2-octaprenyl-6-hydroxyphenol methylase resulting in a hydrogen ion, a S-adenosylhomocysteine and a ubiquinol 8.